One subsystem of AGORA2 Bifidobacterium breve MCC 0121, a genome-scale metabolic model of Bifidobacterium breve MCC 0121, version 2.01: 3 reactions and 1 gene.

1. Dimethylallyltranstransferase, EC 2.5.1.1
   Dimethylallyl diphosphate + Isopentenyl diphosphate -> Geranyl diphosphate + Diphosphate  (cytosol)
   Genes: unknown genes and BBM0121_RS06695
   Rhea 22411; KEGG R01658; MetaNetX MNXR97512

2. Geranyltranstransferase, EC 2.5.1.10
   Geranyl diphosphate + Isopentenyl diphosphate -> Farnesyl diphosphate + Diphosphate  (cytosol)
   Genes: unknown genes and BBM0121_RS06695
   Rhea 19364; KEGG R02003; MetaNetX MNXR99634

3. Farnesyltranstransferase, EC 2.5.1.29
   Farnesyl diphosphate + Isopentenyl diphosphate -> 2-trans,6-trans,10-trans-geranylgeranyl diphosphate(3-) + Diphosphate  (cytosol)
   Genes: BBM0121_RS06695
   MetaNetX MNXR55435

Subsystem: Cholesterol metabolism